Riboflavin metabolism in Lacticaseibacillus casei str. Zhang
Subsystem of Lactobacillus casei str. Zhang (Tjmoutinho/Lactobacillus), a genome-scale metabolic model of Lacticaseibacillus casei str. Zhang. It holds 3 reactions and 2 genes.
The model file names no subsystems; reactions are grouped by the subsystem or pathway that their identifiers have in BiGG, VMH, KEGG or MetaCyc, so a group may be only a fragment of its pathway.

reaction | equation | compartment | EC | gene rule | PMID
rxn00392_c: ATP:riboflavin 5'-phosphotransferase | ATP + Riboflavin ⇌ ADP + FMN + H+ | cytosol | 2.7.1.26 | 498216_._13_._peg_._1505 and 498216_._13_._peg_._1505 | -
rxn00122_c: ATP:FMN adenylyltransferase | ATP + FMN → PPi + FAD | cytosol | 2.7.7.2 | 498216_._13_._peg_._1505 and 498216_._13_._peg_._1505 | -
rxn02475_c: 2,5-Diamino-6-hydroxy-4-(5-phosphoribosylamino)-pyrimidine 2-aminohydrolase | H2O + H+ + 2,5-Diamino-6-(5'-phosphoribosylamino)-4-pyrimidineone → NH3 + 5-Amino-6--5-phosphoribosylaminouracil | cytosol | 3.5.4.26 | 498216_._13_._peg_._1071 | -